One subsystem of S93_minglc_871_04-11-2021 (andreas-wagner-uzh/community-assembly-2022), a genome-scale metabolic model of an organism or community that the file does not name: 4 reactions.
The model file names no subsystems; reactions are grouped by the subsystem or pathway that their identifiers have in BiGG, VMH, KEGG or MetaCyc, so a group may be only a fragment of its pathway.

reaction | equation | compartment | EC | gene rule | PMID
L-Pipecolate:(acceptor) 1,6-oxidoreductase | FAD + L-Pipecolate => delta1-Piperideine-6-L-carboxylate + fadh2 | cytosol | - | - | -
N6-(L-1,3-Dicarboxypropyl)-L-lysine:NADP+ oxidoreductase | NADPH + 2-Oxoglutarate + L-Lysine + H+ => H2O + NADP + Saccharopine | cytosol | - | - | -
Acetyl-phosphate:L-lysine N6-acetyltransferase | L-Lysine + actp => Phosphate + N6-Acetyl-L-lysine | cytosol | - | - | -
2,5-Diaminohexanoate:NADP+ oxidoreductase (deaminating) | H2O + NADP + 2,5-Diaminohexanoate <=> NADPH + NH3 + H+ + 2-Amino-5-oxohexanoate | cytosol | - | - | -

Subsystem: Lysine degradation